Urea cycle in Neisseria cinerea ATCC 14685
Subsystem of AGORA 1.03 Neisseria cinerea ATCC 14685, a genome-scale metabolic model of Neisseria cinerea ATCC 14685. It holds 3 reactions and 2 genes.

reaction | equation | compartment | EC | gene rule | PMID
G5SADs: L-Glutamate 5-Semialdehyde Dehydratase (Spontaneous) | L-Glutamate 5-semialdehyde -> 1-Pyrroline-5-carboxylate + H2O + H+ | cytosol | - | unknown gene | -
OCBT: ornithine carbamoyltransferase | Carbamoyl phosphate + Ornithine <-> L-citrulline + H+ + phosphate | cytosol | 2.1.3.3 | g.2181.peg.1154 | -
ORNDC: Ornithine Decarboxylase | H+ + Ornithine -> CO2 + Putrescine | cytosol | 4.1.1.17 | g.2181.peg.136 | -